Metabolic pathways - Vitis vinifera (wine grape) (part 12 of 13)
KEGG pathway vvi01100
Organism: Vitis vinifera (wine grape) (Eukaryotes > Plants > Eudicots > Grape family)
Genes are placed on KEGG's reference pathway by orthology. The organism may not use every step.

## Further reactions
- Glutathione <=> R-S-Glutathione. RX + Glutathione <=> Halide + R-S-Glutathione (R03522, EC 2.5.1.18). Catalysed by glutathione S-transferase: 100232878, GST1 (100232915), GST4 (100232976), GST3 (100233042), 100233043, 100241712, 100242273, 100242434, 100242506, 100242547, 100242618, 100242689, 100242734, 100243021, 100243397, 100243577, 100244144, 100244980, 100245065, 100245078, 100245369, 100245600, 100245995, 100246477, 100246597, 100246830, 100247406, 100247639, 100247682, 100248141, 100249365, 100250043, 100250115, 100250199, 100251134, 100251558, 100252492, 100252749, 100253183, 100253876, 100254124, 100254264, 100254521, 100254975, 100256292, 100256295, 100256345, 100256700, 100257074, 100257522, 100257608, 100257648, 100258047, 100259478, 100259640, 100260235, 100260496, 100260869, 100261799, 100261962, 100262021, 100262772, 100263347, 100263691, 100263925, 100264557, 100264717, 100264838, 100265100, 100265455, 100265481, 100265903, 100266592, 100267329, 100267378, 100267881, 100852677, 100852746, 100853047, 100853143, 100853342, 104877654, 104877733, 109121543, 109122826, 132254555; glutathione dehydrogenase/transferase: DHAR, 100258402.
- R-S-Glutathione <=> R-S-Cysteinylglycine. R-S-Glutathione + H2O <=> R-S-Cysteinylglycine + L-Glutamate (R03916, EC 2.3.2.2). Catalysed by gamma-glutamyltranspeptidase / glutathione hydrolase / leukotriene-C4 hydrolase: 100247429.
- R-S-Cysteinylglycine <=> S-Substituted L-cysteine. R-S-Cysteinylglycine + H2O <=> S-Substituted L-cysteine + Glycine (R04951, EC 3.4.11.1, 3.4.11.2). Catalysed by leucyl aminopeptidase: 100250183; aminopeptidase N: 100263283.
- Glutathione disulfide <=> Glutathione. 2 Glutathione + NADP+ <=> Glutathione disulfide + NADPH + H+ (R00115, EC 1.8.1.7). Catalysed by glutathione reductase (NADPH): 100232842, 100254507.
- Glutathione disulfide <=> Glutathione. Hydrogen peroxide + 2 Glutathione <=> Glutathione disulfide + 2 H2O (R00274, EC 1.11.1.9). Catalysed by glutathione peroxidase: 100242497, 100245697, 100245705, 100254672, 100259774.
- Glutathione disulfide <=> Glutathione. 2 Glutathione + ROOH <=> Glutathione disulfide + H2O + ROH (R12578, EC 1.11.1.27). Catalysed by peroxiredoxin 6: 100244727, 100259564.
- Paragloboside <=> IV4Gala-nLc4-Cer. UDP-D-galactose + Paragloboside <=> UDP + IV4Gala-nLc4-Cer (R11375, EC 2.4.1.228). Catalysed by lactosylceramide 4-alpha-galactosyltransferase: 100247748, 100853373.
- Dolichyl diphosphate <=> Dolichyl phosphate. Dolichyl diphosphate + H2O <=> Dolichyl phosphate + Orthophosphate (R01004, EC 3.6.1.43). Catalysed by dolichyldiphosphatase: 100256862.
- Peptide <=> L-Proline. Peptide + H2O <=> L-Proline + Peptide (R00135, EC 3.4.11.5). Catalysed by proline iminopeptidase: 100242944.
- Pyridoxal <=> Pyridoxal phosphate. Pyridoxal phosphate + H2O <=> Pyridoxal + Orthophosphate (R00173, EC 3.1.3.74). Catalysed by pyridoxal phosphate phosphatase PHOSPHO2: 100242977, 100247400, 100248102, 100259473.
- P1,P3-Bis(5'-adenosyl) triphosphate <=> ADP. P1,P3-Bis(5'-adenosyl) triphosphate + H2O <=> ADP + AMP (R00187, EC 3.6.1.29). Catalysed by bis(5'-adenosyl)-triphosphatase: 100256954.
- L-Asparagine <=> L-Aspartate. L-Asparagine + H2O <=> L-Aspartate + Ammonia (R00485, EC 3.5.1.1). Catalysed by L-asparaginase / beta-aspartyl-peptidase: 100248834, 100250923.
- Formamide <=> Ammonia. Formamide + H2O <=> Formate + Ammonia (R00524, EC 3.5.1.49). Catalysed by formamidase: 100245575, 100250701, 100255878.
- L-Asparagine <=> L-Aspartate. ATP + L-Aspartate + L-Glutamine + H2O <=> AMP + Diphosphate + L-Asparagine + L-Glutamate (R00578, EC 6.3.5.4). Catalysed by asparagine synthase (glutamine-hydrolysing): 100241610, 132254094.
- ITP <=> IDP. ITP + H2O <=> IDP + Orthophosphate (R00719, EC 3.6.1.5). Catalysed by apyrase: 100244785, 100256492; apyrase: 100267968.
- IDP <=> IMP. IDP + H2O <=> IMP + Orthophosphate (R00961, EC 3.6.1.5). Catalysed by apyrase: 100244785, 100256492; apyrase: 100267968.
- ITP <=> IMP. ITP + H2O <=> IMP + Diphosphate (R00720, EC 3.6.1.66). Catalysed by XTP/dITP diphosphohydrolase: ITPase.
- ITP <=> IDP. ATP + IDP <=> ADP + ITP (R00722, EC 2.7.4.6). Catalysed by nucleoside-diphosphate kinase: 100242823, 100248058, 100258184.
- Ethanol <=> Acetaldehyde. Ethanol + NADP+ <=> Acetaldehyde + NADPH + H+ (R00746, EC 1.1.1.2). Catalysed by alcohol dehydrogenase (NADP+): 100241498, 100244158, 100249316, 100249597, 100254427, 100259758.
- Ethanol <=> Acetaldehyde. Ethanol + NAD+ <=> Acetaldehyde + NADH + H+ (R00754, EC 1.1.1.1). Catalysed by alcohol dehydrogenase: ADH1, ADH2, ADH3, 100254635, 100256495; S-(hydroxymethyl)glutathione dehydrogenase / alcohol dehydrogenase: 100245520, 100250105, 100258412, 100259248, 100264420.
- 2-(alpha-Hydroxyethyl)thiamine diphosphate <=> Acetaldehyde. Acetaldehyde + Thiamin diphosphate <=> 2-(alpha-Hydroxyethyl)thiamine diphosphate (R00755, EC 4.1.1.1). Catalysed by pyruvate decarboxylase: 100232858, 100242845, 100267272.
- Sucrose 6'-phosphate <=> UDP-glucose. UDP-glucose + D-Fructose 6-phosphate <=> UDP + Sucrose 6'-phosphate (R00766, EC 2.4.1.14). Catalysed by sucrose-phosphate synthase: 100232974, 100241955, 100244135, 100262385.
- D-Sorbitol <=> D-Fructose. D-Sorbitol + NAD+ <=> D-Fructose + NADH + H+ (R00875, EC 1.1.1.14). Catalysed by L-iditol 2-dehydrogenase: 100265888.
- Dolichyl phosphate D-mannose <=> GDP-mannose + Dolichyl phosphate. GDP-mannose + Dolichyl phosphate <=> GDP + Dolichyl phosphate D-mannose (R01009, EC 2.4.1.83). Catalysed by dolichol-phosphate mannosyltransferase: 100242020; dolichol-phosphate mannosyltransferase subunit 3: 100232877.
- D-Ribose <=> D-Ribose 5-phosphate. ATP + D-Ribose <=> ADP + D-Ribose 5-phosphate (R01051, EC 2.7.1.15). Catalysed by ribokinase: 100265800.
- ADP-ribose <=> D-Ribose 5-phosphate. ADP-ribose + H2O <=> AMP + D-Ribose 5-phosphate (R01054, EC 3.6.1.13, 3.6.1.53). Catalysed by manganese-dependent ADP-ribose/CDP-alcohol diphosphatase: 100265684; ADP-ribose/FAD diphosphatase: 100245297.
- L-Asparagine <=> 3-Cyano-L-alanine. L-Asparagine <=> 3-Cyano-L-alanine + H2O (R01267, EC 3.5.5.4, 4.2.1.65). Catalysed by beta-cyano-L-alanine hydratase/nitrilase: 100240765, 100241354, 100241359, 100243086, 100248203, 100250098, 100253338, 100263621, 100265384, 100853652.
- Nicotinamide-beta-riboside <=> Nicotinamide. Nicotinamide-beta-riboside + H2O <=> Nicotinamide + D-Ribose (R01273, EC 3.2.2.3). Catalysed by uridine nucleosidase: 100254160, 100266594.
- 2-Oxosuccinamate <=> Oxaloacetate. 2-Oxosuccinamate + H2O <=> Oxaloacetate + Ammonia (R00348, EC 3.5.1.3). Catalysed by omega-amidase: 100266241.
- Acyl-[acyl-carrier protein] <=> trans-2,3-Dehydroacyl-[acyl-carrier protein]. Acyl-[acyl-carrier protein] + NADP+ <=> trans-2,3-Dehydroacyl-[acyl-carrier protein] + NADPH + H+ (R01404, EC 1.3.1.10, 1.3.1.-). Catalysed by enoyl-[acyl-carrier protein] reductase I: 100241680, 100250344; mitochondrial enoyl-[acyl-carrier protein] reductase / trans-2-enoyl-CoA reductase: 100257075.
- 1,4-beta-D-Xylan <=> D-Xylose. D-Xylose + 1,4-beta-D-Xylan <=> 1,4-beta-D-Xylan + H2O (R01433, EC 3.2.1.37). Catalysed by xylan 1,4-beta-xylosidase: 100247929, 100249505, 100249727, 100253564, 100254614, 100259724, 100262089.
- D-Xylose <=> D-Xylulose (R01432, EC 5.3.1.5). Catalysed by xylose isomerase: 100254769.
- alpha-D-Xylose 1-phosphate <=> UDP-D-xylose. UTP + alpha-D-Xylose 1-phosphate <=> Diphosphate + UDP-D-xylose (R01471, EC 2.7.7.64). Catalysed by UDP-sugar pyrophosphorylase: 100259254.
- Deoxycytidine <=> dCMP. dCMP + H2O <=> Deoxycytidine + Orthophosphate (R01664, EC 3.1.3.5, 3.1.3.89). Catalysed by 5'/3'-nucleotidase: 100242666, 100242981, 100245780; 5'-deoxynucleotidase: 100260381, 100260974, 100267908, 104878955.
- Butanoic acid <=> Butanoyl-CoA. ATP + Butanoic acid + CoA <=> AMP + Diphosphate + Butanoyl-CoA (R01176, EC 6.2.1.2). Catalysed by acetate/butyrate---CoA ligase: 100244843, 100267152.
- Pyridoxal <=> Pyridoxine. Pyridoxine + NADP+ <=> Pyridoxal + NADPH + H+ (R01708, EC 1.1.1.65). Catalysed by pyridoxine 4-dehydrogenase: 100258867.
- Pyridoxal <=> Pyridoxamine. Pyridoxamine + H2O + Oxygen <=> Pyridoxal + Ammonia + Hydrogen peroxide (R01710, EC 1.4.3.5). Catalysed by pyridoxamine 5'-phosphate oxidase: 100246846.
- Pyridoxal <=> Pyridoxine. Pyridoxine + Oxygen <=> Pyridoxal + Hydrogen peroxide (R01711, EC 1.4.3.5). Catalysed by pyridoxamine 5'-phosphate oxidase: 100246846.
- (R)-S-Lactoylglutathione <=> (R)-Lactate. (R)-S-Lactoylglutathione + H2O <=> Glutathione + (R)-Lactate (R01736, EC 3.1.2.6). Catalysed by hydroxyacylglutathione hydrolase: 100243205, 100250956.
- ADP-ribose <=> alpha-D-Ribose 1-phosphate. ADP-ribose + H2O <=> alpha-D-Ribose 1-phosphate + AMP (R01885, EC 3.6.1.21). Catalysed by ADP-sugar diphosphatase: 100241091.
- D-Glucosamine <=> D-Glucosamine 6-phosphate. ATP + D-Glucosamine <=> ADP + D-Glucosamine 6-phosphate (R01961, EC 2.7.1.1). Catalysed by hexokinase: 100242358, 100244595, HXK2, 100263580, 100853826.
- O-Acetyl-L-homoserine <=> L-Homocysteine. O-Acetyl-L-homoserine + Thiosulfate + Thioredoxin + H+ <=> L-Homocysteine + Sulfite + Thioredoxin disulfide + Acetate (R02026). Catalysed by cystathionine gamma-synthase: 100267880.
- Imidazole-4-acetaldehyde <=> Imidazole-4-acetate. Imidazole-4-acetaldehyde + NAD+ + H2O <=> Imidazole-4-acetate + NADH + H+ (R04065, EC 1.2.1.3). Catalysed by aldehyde dehydrogenase (NAD+): 100247106, 100248915, 100253650, 100259296, 100262043, 100262805, 100266331, 100267386; aldehyde dehydrogenase family 7 member A1: 100252622, 100261802.
- 5alpha-Pregnane-3,20-dione <=> Progesterone. 5alpha-Pregnane-3,20-dione + NADP+ <=> Progesterone + NADPH + H+ (R02208, EC 1.3.1.22). Catalysed by 3-oxo-5-alpha-steroid 4-dehydrogenase 3 / polyprenol reductase: 100243811, 100265912.
- Arachidonate <=> Phosphatidylcholine. Phosphatidylcholine + H2O <=> 1-Acyl-sn-glycero-3-phosphocholine + Arachidonate (R01317, EC 3.1.1.4). Catalysed by TAG lipase / steryl ester hydrolase / phospholipase A2 / LPA acyltransferase: 100258980.
- Nicotinamide-beta-riboside <=> Nicotinamide D-ribonucleotide. Nicotinamide D-ribonucleotide + H2O <=> Nicotinamide-beta-riboside + Orthophosphate (R02323, EC 3.1.3.5, 3.1.3.-). Catalysed by 5'/3'-nucleotidase: 100242666, 100242981, 100245780; pyrimidine and pyridine-specific 5'-nucleotidase: 100257326.
- Nicotinamide D-ribonucleotide <=> NAD+. NAD+ + H2O <=> AMP + Nicotinamide D-ribonucleotide (R00103, EC 3.6.1.22, 3.6.1.9). Catalysed by ectonucleotide pyrophosphatase/phosphodiesterase family member 1/3: 100255983; NAD+ diphosphatase: 100259453.
- Nicotinamide D-ribonucleotide <=> NAD+. ATP + Nicotinamide D-ribonucleotide <=> Diphosphate + NAD+ (R00137, EC 2.7.7.1, 2.7.7.18). Catalysed by nicotinamide mononucleotide adenylyltransferase: 100251521.
- Deoxycytidine <=> Deoxyuridine. Deoxycytidine + H2O <=> Deoxyuridine + Ammonia (R02485, EC 3.5.4.5). Catalysed by cytidine deaminase: 100245702.
- Deoxyuridine <=> dUMP. ATP + Deoxyuridine <=> ADP + dUMP (R02099, EC 2.7.1.21). Catalysed by thymidine kinase: 100262452, 100852993.
- Deoxyuridine <=> dUMP. dUMP + H2O <=> Deoxyuridine + Orthophosphate (R02102, EC 3.1.3.5, 3.1.3.89). Catalysed by 5'/3'-nucleotidase: 100242666, 100242981, 100245780; 5'-deoxynucleotidase: 100260381, 100260974, 100267908, 104878955.
- Cinnamaldehyde <=> Cinnamoyl-CoA. Cinnamaldehyde + CoA + NADP+ <=> Cinnamoyl-CoA + NADPH + H+ (R02506, EC 1.2.1.44). Catalysed by cinnamoyl-CoA reductase: 100251623.
- Cinnamoyl-CoA <=> trans-Cinnamate. ATP + trans-Cinnamate + CoA <=> AMP + Diphosphate + Cinnamoyl-CoA (R02255, EC 6.2.1.12). Catalysed by 4-coumarate--CoA ligase: 100242222, 4CL, 100254698, 100261471, 100264367, 100265063, 100266547, 100267198, 100268159.
- (R)-S-Lactoylglutathione <=> Methylglyoxal. (R)-S-Lactoylglutathione <=> Glutathione + Methylglyoxal (R02530, EC 4.4.1.5). Catalysed by lactoylglutathione lyase: 100244888, 100247523, 100252461, 104880463.
- Prostaglandin F2alpha <=> Prostaglandin E2. Prostaglandin F2alpha + NADP+ <=> Prostaglandin E2 + NADPH + H+ (R02581, EC 1.1.1.184, 1.1.1.189). Catalysed by carbonyl reductase 1: 100254495, 100264726.
- Prostaglandin E2 <=> Prostaglandin H2. Prostaglandin H2 <=> Prostaglandin E2 (R02265, EC 5.3.99.3). Catalysed by microsomal prostaglandin-E synthase 2: 100248972, 100266342.
- N-Trimethyl-2-aminoethylphosphonate <=> CMP-N-trimethyl-2-aminoethylphosphonate. CTP + N-Trimethyl-2-aminoethylphosphonate <=> Diphosphate + CMP-N-trimethyl-2-aminoethylphosphonate (R02590, EC 2.7.7.15). Catalysed by choline-phosphate cytidylyltransferase: 100245839, 100267395.
- beta-D-Fructose 2,6-bisphosphate <=> beta-D-Fructose 6-phosphate. beta-D-Fructose 2,6-bisphosphate + H2O <=> beta-D-Fructose 6-phosphate + Orthophosphate (R02731, EC 3.1.3.46). Catalysed by 6-phosphofructo-2-kinase / fructose-2,6-biphosphatase 3: 100244966.
- beta-D-Fructose 6-phosphate <=> alpha-D-Glucose 6-phosphate. alpha-D-Glucose 6-phosphate <=> beta-D-Fructose 6-phosphate (R02740, EC 5.3.1.9). Catalysed by glucose-6-phosphate isomerase: 100252335, 100262681.
- 2-Deoxy-D-ribose 5-phosphate <=> Deoxyribose. 2-Deoxy-D-ribose 5-phosphate + ADP <=> Deoxyribose + ATP (R02750, EC 2.7.1.15). Catalysed by ribokinase: 100265800.
- 3-Oxoacyl-[acyl-carrier protein] <=> (3R)-3-Hydroxyacyl-[acyl-carrier protein]. (3R)-3-Hydroxyacyl-[acyl-carrier protein] + NADP+ <=> 3-Oxoacyl-[acyl-carrier protein] + NADPH + H+ (R02767, EC 1.1.1.100). Catalysed by 3-oxoacyl-[acyl-carrier protein] reductase: 100241750, 100254351, 100257887.
- (3R)-3-Hydroxyacyl-[acyl-carrier protein] <=> trans-2,3-Dehydroacyl-[acyl-carrier protein]. (3R)-3-Hydroxyacyl-[acyl-carrier protein] <=> trans-2,3-Dehydroacyl-[acyl-carrier protein] + H2O (R10208, EC 4.2.1.59). Catalysed by 3-hydroxyacyl-[acyl-carrier-protein] dehydratase: 100264168, 100266972, 104878354.
- UDPMurNAc(oyl-L-Ala-D-gamma-Glu-L-Lys-D-Ala-D-Ala) <=> MurAc(oyl-L-Ala-D-gamma-Glu-L-Lys-D-Ala-D-Ala)-diphospho-undecaprenol. UDPMurNAc(oyl-L-Ala-D-gamma-Glu-L-Lys-D-Ala-D-Ala) + di-trans,poly-cis-Undecaprenyl phosphate <=> UMP + MurAc(oyl-L-Ala-D-gamma-Glu-L-Lys-D-Ala-D-Ala)-diphospho-undecaprenol (R05629, EC 2.7.8.13). Catalysed by phospho-N-acetylmuramoyl-pentapeptide-transferase: 109121463.
- MurAc(oyl-L-Ala-D-gamma-Glu-L-Lys-D-Ala-D-Ala)-diphospho-undecaprenol <=> Undecaprenyl-diphospho-N-acetylmuramoyl-(N-acetylglucosamine)-L-alanyl-gamma-D-glutamyl-L-lysyl-D-alanyl-D-alanine. MurAc(oyl-L-Ala-D-gamma-Glu-L-Lys-D-Ala-D-Ala)-diphospho-undecaprenol + UDP-N-acetyl-alpha-D-glucosamine <=> Undecaprenyl-diphospho-N-acetylmuramoyl-(N-acetylglucosamine)-L-alanyl-gamma-D-glutamyl-L-lysyl-D-alanyl-D-alanine + UDP (R05662, EC 2.4.1.227). Catalysed by UDP-N-acetylglucosamine--N-acetylmuramyl-(pentapeptide) pyrophosphoryl-undecaprenol N-acetylglucosamine transferase: 100242239.
- XTP <=> Xanthosine 5'-phosphate. XTP + H2O <=> Xanthosine 5'-phosphate + Diphosphate (R02720, EC 3.6.1.66). Catalysed by XTP/dITP diphosphohydrolase: ITPase.
- Tropine <=> Tropinone. Tropine + NADP+ <=> Tropinone + NADPH + H+ (R02832, EC 1.1.1.206). Catalysed by tropinone reductase I: 100251860, 100252918, 100254617, 100258048, 100262098, 100855239, 104879613, 104879615.
- Pantetheine <=> Pantetheine 4'-phosphate. ATP + Pantetheine <=> ADP + Pantetheine 4'-phosphate (R02971, EC 2.7.1.33). Catalysed by type II pantothenate kinase: 100258468.
- Leukotriene B4 <=> Leukotriene A4. Leukotriene A4 + H2O <=> Leukotriene B4 (R03057, EC 3.3.2.6). Catalysed by leukotriene-A4 hydrolase: 100243305.
- 3-Mercaptolactate <=> Mercaptopyruvate. 3-Mercaptolactate + NAD+ <=> Mercaptopyruvate + NADH + H+ (R03104, EC 1.1.1.27). Catalysed by L-lactate dehydrogenase: 100248878, 100250615.
- Kaempferol <=> Dihydrokaempferol. Dihydrokaempferol + 2-Oxoglutarate + Oxygen <=> Kaempferol + Succinate + CO2 + H2O (R03126, EC 1.14.20.6). Catalysed by flavonol synthase: FLS1, 100232939, 100243852, 100249002, 100267819.
- O-Acetyl-L-homoserine <=> L-Cystathionine. O-Acetyl-L-homoserine + L-Cysteine <=> L-Cystathionine + Acetate (R03217, EC 2.5.1.48). Catalysed by cystathionine gamma-synthase: 100267880.
- 4-Trimethylammoniobutanal <=> 4-Trimethylammoniobutanoate. 4-Trimethylammoniobutanal + NAD+ + H2O <=> 4-Trimethylammoniobutanoate + NADH + H+ (R03283, EC 1.2.1.3). Catalysed by aldehyde dehydrogenase (NAD+): 100247106, 100248915, 100253650, 100259296, 100262043, 100262805, 100266331, 100267386; aldehyde dehydrogenase family 7 member A1: 100252622, 100261802.
- 1D-myo-Inositol 3,4,5,6-tetrakisphosphate <=> 1D-myo-Inositol 1,3,4,5,6-pentakisphosphate. ATP + 1D-myo-Inositol 3,4,5,6-tetrakisphosphate <=> ADP + 1D-myo-Inositol 1,3,4,5,6-pentakisphosphate (R03479, EC 2.7.1.134). Catalysed by inositol-1,3,4-trisphosphate 5/6-kinase / inositol-tetrakisphosphate 1-kinase: 100242009, 100267838, 100853468.
- 2-Hydroxyglutarate <=> 2-Oxoglutarate. 2-Hydroxyglutarate + FAD <=> 2-Oxoglutarate + FADH2 (R03534, EC 1.1.99.2). Catalysed by 2-hydroxyglutarate dehydrogenase: 100255157.
- 3'-AMP <=> Adenosine. 3'-AMP + H2O <=> Adenosine + Orthophosphate (R01562, EC 3.1.3.6). Catalysed by 5'/3'-nucleotidase: 100242666, 100242981, 100245780.
- 3'-UMP <=> Uridine. 3'-UMP + H2O <=> Uridine + Orthophosphate (R01877, EC 3.1.3.6). Catalysed by 5'/3'-nucleotidase: 100242666, 100242981, 100245780.
- Cyanate <=> Carbamate. Cyanate + H+ + HCO3- <=> CO2 + Carbamate (R03546, EC 4.2.1.104). Catalysed by cyanate lyase: CYN (100245884).
- Carbamate <=> Carbamoyl phosphate. ATP + Carbamate <=> ADP + Carbamoyl phosphate (R01395, EC 6.3.5.5). Catalysed by carbamoyl-phosphate synthase large subunit: 100262205; carbamoyl-phosphate synthase small subunit: 100255702.
- L-Selenocysteine <=> L-Alanine + Hydrogen selenide. L-Selenocysteine + Reduced acceptor <=> Hydrogen selenide + L-Alanine + Acceptor (R03599, EC 4.4.1.16). Catalysed by cysteine desulfurase / selenocysteine lyase: 100246217.
- (9Z,11E)-(13S)-13-Hydroperoxyoctadeca-9,11-dienoic acid <=> Linoleate. Linoleate + Oxygen <=> (9Z,11E)-(13S)-13-Hydroperoxyoctadeca-9,11-dienoic acid (R03626, EC 1.13.11.12). Catalysed by lipoxygenase: LOXO, 100241684, LOXA, 100244202, 100251934, 100255333, 100257867, 100262173, 100852639, 100854792, 109121418.
- Linoleate <=> Phosphatidylcholine. Phosphatidylcholine + H2O <=> 1-Acyl-sn-glycero-3-phosphocholine + Linoleate (R07064, EC 3.1.1.4). Catalysed by TAG lipase / steryl ester hydrolase / phospholipase A2 / LPA acyltransferase: 100258980.
- Glutaminyl-tRNA <=> L-Glutamine. ATP + L-Glutamine + tRNA(Gln) <=> AMP + Diphosphate + Glutaminyl-tRNA (R03652, EC 6.1.1.18). Catalysed by glutaminyl-tRNA synthetase: 100245668, 100258244.
- Aminoacetone <=> Methylglyoxal. Aminoacetone + H2O + Oxygen <=> Methylglyoxal + Ammonia + Hydrogen peroxide (R02529, EC 1.4.3.21). Catalysed by primary-amine oxidase: 100244323, 100249520, 100251211, 100259696, 100259834, 100267280, 100853400, 104879502.
- Phylloquinone <=> Phylloquinol. Phylloquinone + NADH + H+ <=> Phylloquinol + NAD+ (R03816, EC 1.6.5.2). Catalysed by NAD(P)H dehydrogenase (quinone): 100232919, 100241452, 100247950, 100257247, 100258625, 100853785.
- Tryparedoxin <=> Tryparedoxin disulfide. 2'-Deoxyribonucleoside diphosphate + Tryparedoxin disulfide + H2O <=> Ribonucleoside diphosphate + Tryparedoxin (R08363, EC 1.17.4.1). Catalysed by ribonucleoside-diphosphate reductase subunit M1: 100261117; ribonucleoside-diphosphate reductase subunit M2: 100243004, 100263189, 100267871.
- Protein lysine <=> Protein N6-methyl-L-lysine. Protein lysine + S-Adenosyl-L-methionine <=> Protein N6-methyl-L-lysine + S-Adenosyl-L-homocysteine (R03875, EC 2.1.1.354, 2.1.1.355, 2.1.1.356, 2.1.1.357, 2.1.1.368, 2.1.1.369, 2.1.1.60). Catalysed by [histone H3]-lysine9 N-trimethyltransferase EHMT: 100242100, 100244174, 100261297, 100265173; [histone H3]-lysine4/36 N-trimethyltransferase SMYD: 100267791; [histone H3]-lysine27 N-trimethyltransferase EZH2: 100255466; [histone H3]-lysine36 N-dimethyltransferase SETMAR: 100260473; calmodulin-lysine N-methyltransferase: 100252234; [histone H3]-lysine4 N-trimethyltransferase ATXR3: 100263702; [histone H3]-lysine9 N-dimethyltransferase: 100262508, 100263685; [histone H3]-lysine27 N-methyltransferase: 100247284, 100250306.
- Protein N6-methyl-L-lysine <=> Protein N6,N6-dimethyl-L-lysine. S-Adenosyl-L-methionine + Protein N6-methyl-L-lysine <=> S-Adenosyl-L-homocysteine + Protein N6,N6-dimethyl-L-lysine (R04866, EC 2.1.1.354, 2.1.1.355, 2.1.1.356, 2.1.1.357, 2.1.1.368, 2.1.1.60). Catalysed by [histone H3]-lysine9 N-trimethyltransferase EHMT: 100242100, 100244174, 100261297, 100265173; [histone H3]-lysine4/36 N-trimethyltransferase SMYD: 100267791; [histone H3]-lysine27 N-trimethyltransferase EZH2: 100255466; [histone H3]-lysine36 N-dimethyltransferase SETMAR: 100260473; calmodulin-lysine N-methyltransferase: 100252234; [histone H3]-lysine4 N-trimethyltransferase ATXR3: 100263702; [histone H3]-lysine9 N-dimethyltransferase: 100262508, 100263685.
- Protein N6,N6-dimethyl-L-lysine <=> Protein N6,N6,N6-trimethyl-L-lysine. S-Adenosyl-L-methionine + Protein N6,N6-dimethyl-L-lysine <=> S-Adenosyl-L-homocysteine + Protein N6,N6,N6-trimethyl-L-lysine (R04867, EC 2.1.1.354, 2.1.1.355, 2.1.1.356, 2.1.1.60). Catalysed by [histone H3]-lysine9 N-trimethyltransferase EHMT: 100242100, 100244174, 100261297, 100265173; [histone H3]-lysine4/36 N-trimethyltransferase SMYD: 100267791; [histone H3]-lysine27 N-trimethyltransferase EZH2: 100255466; calmodulin-lysine N-methyltransferase: 100252234; [histone H3]-lysine4 N-trimethyltransferase ATXR3: 100263702.
- Glutaminyl-tRNA <=> L-Glutamyl-tRNA(Gln). Glutaminyl-tRNA + L-Glutamate + Orthophosphate + ADP <=> L-Glutamyl-tRNA(Gln) + L-Glutamine + ATP + H2O (R03905, EC 6.3.5.7). Catalysed by aspartyl-tRNA(Asn)/glutamyl-tRNA(Gln) amidotransferase subunit A: GATA (100247231); aspartyl-tRNA(Asn)/glutamyl-tRNA(Gln) amidotransferase subunit B: 100242665; aspartyl-tRNA(Asn)/glutamyl-tRNA(Gln) amidotransferase subunit C: GATC (100249085).
- 1,4-beta-D-Xylan <=> UDP-D-xylose. UDP-D-xylose + 1,4-beta-D-Xylan <=> UDP + 1,4-beta-D-Xylan (R03928, EC 2.4.2.24). Catalysed by 1,4-beta-D-xylan synthase: 100243459.
- 3'-CMP <=> Cytidine. 3'-CMP + H2O <=> Cytidine + Orthophosphate (R02370, EC 3.1.3.6). Catalysed by 5'/3'-nucleotidase: 100242666, 100242981, 100245780.
- 3-Hydroxyisovaleryl-CoA <=> 3-Methylcrotonyl-CoA. 3-Hydroxyisovaleryl-CoA <=> 3-Methylcrotonyl-CoA + H2O (R04137, EC 4.2.1.17). Catalysed by enoyl-CoA hydratase: 100246523.
- Globoside <=> alpha-D-Galactosyl-(1->4)-beta-D-galactosyl-(1->4)-beta-D-glucosyl-(1<->1)-ceramide. alpha-D-Galactosyl-(1->4)-beta-D-galactosyl-(1->4)-beta-D-glucosyl-(1<->1)-ceramide + N-Acetyl-D-galactosamine <=> Globoside + H2O (R04184, EC 3.2.1.52). Catalysed by hexosaminidase: 100240836, 100247688, 100251825.
- alpha-D-Galactosyl-(1->4)-beta-D-galactosyl-(1->4)-beta-D-glucosyl-(1<->1)-ceramide <=> Lactosylceramide. alpha-D-Galactosyl-(1->4)-beta-D-galactosyl-(1->4)-beta-D-glucosyl-(1<->1)-ceramide + H2O <=> D-Galactose + Lactosylceramide (R03618, EC 3.2.1.22). Catalysed by alpha-galactosidase: 100245638, 100248541, 100261154, 100263458, 100267960.
- (2S,3S)-3-Hydroxy-2-methylbutanoyl-CoA <=> 2-Methylbut-2-enoyl-CoA. (2S,3S)-3-Hydroxy-2-methylbutanoyl-CoA <=> 2-Methylbut-2-enoyl-CoA + H2O (R04204, EC 4.2.1.17). Catalysed by enoyl-CoA hydratase: 100246523.
- 2-Methylbut-2-enoyl-CoA <=> (S)-2-Methylbutanoyl-CoA. (S)-2-Methylbutanoyl-CoA + Acceptor <=> 2-Methylbut-2-enoyl-CoA + Reduced acceptor (R03172, EC 1.3.8.7). Catalysed by acyl-CoA dehydrogenase: 100258517.
- 2-Aminoethylphosphonate <=> CMP-2-aminoethylphosphonate. CTP + 2-Aminoethylphosphonate <=> Diphosphate + CMP-2-aminoethylphosphonate (R04247, EC 2.7.7.14). Catalysed by ethanolamine-phosphate cytidylyltransferase: 100251543, 100265603.
- CMP-2-aminoethylphosphonate <=> Diacylglyceryl-2-aminoethylphosphonate. CMP-2-aminoethylphosphonate + 1,2-Diacyl-sn-glycerol <=> CMP + Diacylglyceryl-2-aminoethylphosphonate (R04920, EC 2.7.8.1). Catalysed by ethanolaminephosphotransferase: 100259768.
- O-1-Alk-1-enyl-2-acyl-sn-glycero-3-phosphoethanolamine <=> 1-Alkenyl-2-acylglycerol. O-1-Alk-1-enyl-2-acyl-sn-glycero-3-phosphoethanolamine + H2O <=> 1-Alkenyl-2-acylglycerol + Ethanolamine phosphate (R07381, EC 3.1.4.3). Catalysed by phospholipase C: 100244850, 100250203, 100253773, 100267995.
- O-1-Alk-1-enyl-2-acyl-sn-glycero-3-phosphoethanolamine <=> 1-Alkenyl-2-acylglycerol. O-1-Alk-1-enyl-2-acyl-sn-glycero-3-phosphoethanolamine + CMP <=> 1-Alkenyl-2-acylglycerol + CDP-ethanolamine (R07384, EC 2.7.8.1). Catalysed by ethanolaminephosphotransferase: 100259768.
- O-1-Alk-1-enyl-2-acyl-sn-glycero-3-phosphoethanolamine <=> 2-Acyl-1-(1-alkenyl)-sn-glycero-3-phosphate. O-1-Alk-1-enyl-2-acyl-sn-glycero-3-phosphoethanolamine + H2O <=> 2-Acyl-1-(1-alkenyl)-sn-glycero-3-phosphate + Ethanolamine (R07385, EC 3.1.4.4). Catalysed by phospholipase D1/2: PLD, 100241982, 100250490, 100252422, PLDbeta1, 100256679, 100257647, 100259366, PLDdelta1, 100261040, 100261987; phospholipase D3/4: 100242220.
- Phosphatidylinositol-3,4,5-trisphosphate <=> 1-Phosphatidyl-D-myo-inositol 4,5-bisphosphate. Phosphatidylinositol-3,4,5-trisphosphate + H2O <=> 1-Phosphatidyl-D-myo-inositol 4,5-bisphosphate + Orthophosphate (R04513, EC 3.1.3.67). Catalysed by phosphatidylinositol-3,4,5-trisphosphate 3-phosphatase and dual-specificity protein phosphatase PTEN: 100246943, 100254134, 100259289.
- D-Galactosyl-N-acetyl-D-galactosaminyl-(N-acetylneuraminyl)-D-galactosyl-D-glucosylceramide <=> N-Acetyl-D-galactosaminyl-(N-acetylneuraminyl)-D-galactosyl-D-glucosylceramide. D-Galactosyl-N-acetyl-D-galactosaminyl-(N-acetylneuraminyl)-D-galactosyl-D-glucosylceramide + H2O <=> N-Acetyl-D-galactosaminyl-(N-acetylneuraminyl)-D-galactosyl-D-glucosylceramide + D-Galactose (R04633, EC 3.2.1.23). Catalysed by beta-galactosidase: 100251499.
- N-Acetyl-D-galactosaminyl-(N-acetylneuraminyl)-D-galactosyl-D-glucosylceramide <=> GM3. N-Acetyl-D-galactosaminyl-(N-acetylneuraminyl)-D-galactosyl-D-glucosylceramide + H2O <=> GM3 + N-Acetyl-D-galactosamine (R04586, EC 3.2.1.52). Catalysed by hexosaminidase: 100240836, 100247688, 100251825.
- 5-Hydroxyindoleacetaldehyde <=> 5-Hydroxyindoleacetate. 5-Hydroxyindoleacetaldehyde + NAD+ + H2O <=> 5-Hydroxyindoleacetate + H+ + NADH (R04903, EC 1.2.1.3). Catalysed by aldehyde dehydrogenase (NAD+): 100247106, 100248915, 100253650, 100259296, 100262043, 100262805, 100266331, 100267386; aldehyde dehydrogenase family 7 member A1: 100252622, 100261802.
- 5-Hydroxykynurenamine <=> 5-Hydroxykynurenine. 5-Hydroxykynurenamine + CO2 <=> 5-Hydroxykynurenine (R04909, EC 4.1.1.28). Catalysed by aromatic-L-amino-acid/L-tryptophan decarboxylase: 100240846, 100251450, 100254909, 100263224, 100266935.
- L-Selenocysteine <=> L-Selenocystathionine. O-Phosphorylhomoserine + L-Selenocysteine <=> L-Selenocystathionine + Orthophosphate (R04944, EC 2.5.1.48). Catalysed by cystathionine gamma-synthase: 100267880.
- L-Selenocystathionine <=> Selenohomocysteine. L-Selenocystathionine + H2O <=> Selenohomocysteine + Ammonia + Pyruvate (R04941, EC 4.4.1.13). Catalysed by cysteine-S-conjugate beta-lyase: 100260731.
- Selenohomocysteine <=> L-Selenomethionine. Selenohomocysteine + 5-Methyltetrahydropteroyltri-L-glutamate <=> L-Selenomethionine + Tetrahydropteroyltri-L-glutamate (R09365, EC 2.1.1.14). Catalysed by 5-methyltetrahydropteroyltriglutamate--homocysteine methyltransferase: 100242762, 100248500.
- L-Selenomethionine <=> Methaneselenol. L-Selenomethionine + H2O <=> Methaneselenol + Ammonia + 2-Oxobutanoate (R04770, EC 4.4.1.11). Catalysed by methionine-gamma-lyase: 100253026.
- L-Selenomethionine <=> Se-Methylselenomethionine. S-Adenosyl-L-methionine + L-Selenomethionine <=> S-Adenosyl-L-homocysteine + Se-Methylselenomethionine (R04772, EC 2.1.1.12). Catalysed by methionine S-methyltransferase: 100264437.
- L-Selenomethionine <=> Selenomethionyl-tRNA(Met). ATP + L-Selenomethionine + tRNA(Met) <=> AMP + Diphosphate + Selenomethionyl-tRNA(Met) (R04773, EC 6.1.1.10). Catalysed by methionyl-tRNA synthetase: 100251286, 100253638, 100257273.
- L-Selenocysteine <=> L-Selenocystathionine. O-Succinyl-L-homoserine + L-Selenocysteine <=> L-Selenocystathionine + Succinate (R04946, EC 2.5.1.48). Catalysed by cystathionine gamma-synthase: 100267880.
- GA1 <=> GA2. GA1 + H2O <=> GA2 + D-Galactose (R05112, EC 3.2.1.23). Catalysed by beta-galactosidase: 100251499.
- GA2 <=> Lactosylceramide. GA2 + H2O <=> Lactosylceramide + N-Acetyl-D-galactosamine (R03492, EC 3.2.1.52). Catalysed by hexosaminidase: 100240836, 100247688, 100251825.
- Guanosine 3'-phosphate <=> Guanosine. Guanosine 3'-phosphate + H2O <=> Guanosine + Orthophosphate (R02148, EC 3.1.3.6). Catalysed by 5'/3'-nucleotidase: 100242666, 100242981, 100245780.
